SRR9220536.asm1 (Gibbons-Lab/2021_microbiome_course_data): Transport, solvent extrusion
Organism: an organism or community that the file does not name
19 reactions and 11 genes.
The model file names no subsystems; reactions are grouped by the subsystem or pathway that their identifiers have in BiGG, VMH, KEGG or MetaCyc, so a group may be only a fragment of its pathway.

1. Ampicilin  transport out via proton antiport TtgABC system  cytoplasmexternal (APCt5)
   Ampicillin [cytosol] + H+ [periplasm] → Ampicillin [extracellular space] + H+ [cytosol]
   Genes: (k141_131_12 and k141_192_31 and k141_192_32) or (k141_155_176 and k141_155_177 and k141_155_178)

2. Ampicilin  transport out via proton antiport TtgABC system  periplasmexternal (APCt6)
   Ampicillin [periplasm] + H+ [periplasm] → Ampicillin [extracellular space] + H+ [cytosol]
   Genes: (k141_131_12 and k141_192_31 and k141_192_32) or (k141_155_176 and k141_155_177 and k141_155_178)

3. Chloramphenicol extrusion (CMt2ex)
   Chloramphenicol [cytosol] + H+ [periplasm] → Chloramphenicol [extracellular space] + H+ [cytosol]
   Genes: (k141_131_12 and k141_192_31 and k141_192_32) or (k141_155_176 and k141_155_177 and k141_155_178)

4. Chloramphenicol extrusion via ABC system (CMtexabc)
   ATP [cytosol] + Chloramphenicol [cytosol] + H2O [cytosol] → ADP [cytosol] + Chloramphenicol [extracellular space] + H+ [cytosol] + Phosphate [cytosol]
   Genes: k141_105_290

5. Formaldehyde extrusion pump (FALDep)
   Formaldehyde [cytosol] + H+ [periplasm] → Formaldehyde [extracellular space] + H+ [cytosol]
   Genes: k141_155_242 and k141_52_6

6. Formaldehyde extrusion  pp (FALDtpp2)
   Formaldehyde [cytosol] + H+ [periplasm] → Formaldehyde [periplasm] + H+ [cytosol]
   Genes: k141_76_7

7. Indole 3 acetic acid export  periplasm (IND3ACtpp)
   H+ [periplasm] + Indole 3 acetate [cytosol] → H+ [cytosol] + Indole 3 acetate [periplasm]

8. Indole transport out via proton antiport  cytosolexternal (INDOLEt5)
   H+ [periplasm] + Indole [cytosol] → H+ [cytosol] + Indole [extracellular space]
   Genes: (k141_131_12 and k141_192_31 and k141_192_32) or (k141_155_176 and k141_155_177 and k141_155_178)

9. Indole transport out via proton antiport  periplasmexternal (INDOLEt6)
   H+ [periplasm] + Indole [periplasm] → H+ [cytosol] + Indole [extracellular space]
   Genes: (k141_131_12 and k141_192_31 and k141_192_32) or (k141_155_176 and k141_155_177 and k141_155_178)

10. M xylene  transport out via proton antiport  cytosolexternal (MXYLt5)
   H+ [periplasm] + M-Xylene [cytosol] → H+ [cytosol] + M-Xylene [extracellular space]
   Genes: (k141_131_12 and k141_192_31 and k141_192_32) or (k141_155_176 and k141_155_177 and k141_155_178)

11. M xylene transport out via proton antiport  periplasmexternal (MXYLt6)
   H+ [periplasm] + M-Xylene [periplasm] → H+ [cytosol] + M-Xylene [extracellular space]
   Genes: (k141_131_12 and k141_192_31 and k141_192_32) or (k141_155_176 and k141_155_177 and k141_155_178)

12. Phenylethanol extrusiont via ABC system (PEALtabc)
   ATP [cytosol] + H2O [cytosol] + Phenylethyl alcohol [cytosol] → ADP [cytosol] + H+ [cytosol] + Phenylethyl alcohol [extracellular space] + Phosphate [cytosol]
   Genes: k141_105_290

13. P xylene  transport out via proton antiport  cytosolexternal (PXYLt5)
   H+ [periplasm] + P-methyltoluene [cytosol] → H+ [cytosol] + P-methyltoluene [extracellular space]
   Genes: (k141_131_12 and k141_192_31 and k141_192_32) or (k141_155_176 and k141_155_177 and k141_155_178)

14. P xylene transport out via proton antiport  periplasmexternal (PXYLt6)
   H+ [periplasm] + P-methyltoluene [periplasm] → H+ [cytosol] + P-methyltoluene [extracellular space]
   Genes: (k141_131_12 and k141_192_31 and k141_192_32) or (k141_155_176 and k141_155_177 and k141_155_178)

15. Toluene  transport out via proton antiport  cytosolexternal (TOLt5)
   H+ [periplasm] + Toluene [cytosol] → H+ [cytosol] + Toluene [extracellular space]
   Genes: (k141_131_12 and k141_192_31 and k141_192_32) or (k141_155_176 and k141_155_177 and k141_155_178)

16. Toluene  transport out via proton antiport  cytosolperiplasm (TOLt7)
   H+ [periplasm] + Toluene [cytosol] → H+ [cytosol] + Toluene [periplasm]
   Genes: k141_111_10

17. Toluene transport out via proton antiport  periplasmexternal (TOLt6)
   H+ [periplasm] + Toluene [periplasm] → H+ [cytosol] + Toluene [extracellular space]
   Genes: (k141_131_12 and k141_192_31 and k141_192_32) or (k141_155_176 and k141_155_177 and k141_155_178)

18. Tetracycline transport via TtgABC  system (TTRCYCt5)
   H+ [periplasm] + Tetracycline [cytosol] → H+ [cytosol] + Tetracycline [extracellular space]
   Genes: (k141_131_12 and k141_192_31 and k141_192_32) or (k141_155_176 and k141_155_177 and k141_155_178)

19. Tetracycline Efflux  MSF (TTRCYCt7pp)
   H+ [periplasm] + Tetracycline [cytosol] → H+ [cytosol] + Tetracycline [periplasm]
   Genes: k141_111_10

Genes: k141_131_12, k141_192_31, k141_192_32, k141_155_176, k141_155_177, k141_155_178, k141_105_290, k141_155_242, k141_52_6, k141_76_7, k141_111_10